One subsystem of Coproplasma_stercorigallinarum_corn_gapFilled_adapted (ParkinsonLab/Chicken_microbiome), a genome-scale metabolic model of an organism or community that the file does not name: 8 reactions and 1 gene.

1. (2E,6E)-farnesyl-diphosphate:isopentenyl-diphosphate cistransferase (adding 8 isopentenyl units), EC 2.5.1.31
   7 Isopentenyldiphosphate + trans,trans,cis-Geranylgeranyl diphosphate => 7 H+ + 7 PPi + Bactoprenyl diphosphate  (cytosol)
   Genes: k141_369_853_1530

2. trans,trans,cis-geranylgeranyl-diphosphate:isopentenyl-diphosphate, EC 2.5.1.31
   H+ + Isopentenyldiphosphate + trans,trans,cis-Geranylgeranyl diphosphate => PPi + ditrans,dicis-Pentaprenyl diphosphate  (cytosol)
   Genes: k141_369_853_1530

3. ditrans,dicis-pentaprenyl-diphosphate:isopentenyl-diphosphate, EC 2.5.1.31
   Isopentenyldiphosphate + ditrans,dicis-Pentaprenyl diphosphate => H+ + PPi + ditrans,tricis-Hexaprenyl diphosphate  (cytosol)
   Genes: k141_369_853_1530

4. ditrans,tricis-hexaprenyl-diphosphate:isopentenyl-diphosphate, EC 2.5.1.31
   Isopentenyldiphosphate + ditrans,tricis-Hexaprenyl diphosphate => H+ + PPi + ditrans,tetracis-Heptaprenyl diphosphate  (cytosol)
   Genes: k141_369_853_1530

5. ditrans,tetracis-heptaprenyl-diphosphate:isopentenyl-diphosphate, EC 2.5.1.31
   Isopentenyldiphosphate + ditrans,tetracis-Heptaprenyl diphosphate => H+ + PPi + ditrans,pentacis-Octaprenyl diphosphate  (cytosol)
   Genes: k141_369_853_1530

6. ditrans,pentacis-octaprenyl-diphosphate:isopentenyl-diphosphate, EC 2.5.1.31
   Isopentenyldiphosphate + ditrans,pentacis-Octaprenyl diphosphate => H+ + PPi + ditrans,hexacis-Nonaprenyl diphosphate  (cytosol)
   Genes: k141_369_853_1530

7. ditrans,hexacis-nonaprenyl-diphosphate:isopentenyl-diphosphate, EC 2.5.1.31
   Isopentenyldiphosphate + ditrans,hexacis-Nonaprenyl diphosphate => 3 H+ + PPi + all trans Decaprenyl diphosphate  (cytosol)
   Genes: k141_369_853_1530

8. Di-trans-poly-cis-decaprenylcistransferase, EC 2.5.1.31
   Isopentenyldiphosphate + all trans Decaprenyl diphosphate => H+ + PPi + Bactoprenyl diphosphate  (cytosol)
   Genes: k141_369_853_1530

Subsystem: di-trans,poly-cis-undecaprenyl phosphate biosynthesis